Biosynthesis of nucleotide sugars - Escherichia coli SMS-3-5 (environmental)
KEGG pathway ecm01250
Organism: Escherichia coli SMS-3-5 (environmental) (Prokaryotes > Bacteria > Enterobacteria > Escherichia)
The steps and any description are KEGG's general ones. This genome's genes are matched to them by orthology.
Class: Pathway map

UDP-MurNAc biosynthesis, Fru-6P => UDP-MurNAc (module M00995, complete in this genome)
(1) D-Fructose 6-phosphate => D-Glucosamine 6-phosphate. L-Glutamine + D-Fructose 6-phosphate <=> L-Glutamate + D-Glucosamine 6-phosphate (R00768, EC 2.6.1.16). Catalysed by glutamine---fructose-6-phosphate transaminase (isomerizing): glmS (EcSMS35_4097).
(2) D-Glucosamine 6-phosphate => alpha-D-Glucosamine 1-phosphate. alpha-D-Glucosamine 1-phosphate <=> D-Glucosamine 6-phosphate (R02060, EC 5.4.2.10). Catalysed by phosphoglucosamine mutase: glmM (EcSMS35_3472).
(3) alpha-D-Glucosamine 1-phosphate => N-Acetyl-alpha-D-glucosamine 1-phosphate. Acetyl-CoA + alpha-D-Glucosamine 1-phosphate <=> CoA + N-Acetyl-alpha-D-glucosamine 1-phosphate (R05332, EC 2.3.1.157). Catalysed by bifunctional UDP-N-acetylglucosamine pyrophosphorylase / glucosamine-1-phosphate N-acetyltransferase: glmU (EcSMS35_4098).
(4) N-Acetyl-alpha-D-glucosamine 1-phosphate => UDP-N-acetyl-alpha-D-glucosamine. UTP + N-Acetyl-alpha-D-glucosamine 1-phosphate <=> Diphosphate + UDP-N-acetyl-alpha-D-glucosamine (R00416, EC 2.7.7.23). Catalysed by bifunctional UDP-N-acetylglucosamine pyrophosphorylase / glucosamine-1-phosphate N-acetyltransferase: glmU.
(5) UDP-N-acetyl-alpha-D-glucosamine => UDP-N-acetyl-3-(1-carboxyvinyl)-D-glucosamine. Phosphoenolpyruvate + UDP-N-acetyl-alpha-D-glucosamine <=> UDP-N-acetyl-3-(1-carboxyvinyl)-D-glucosamine + Orthophosphate (R00660, EC 2.5.1.7). Catalysed by UDP-N-acetylglucosamine 1-carboxyvinyltransferase: murA (EcSMS35_3485).
(6) UDP-N-acetyl-3-(1-carboxyvinyl)-D-glucosamine => UDP-N-acetylmuramate. UDP-N-acetylmuramate + NAD+ <=> UDP-N-acetyl-3-(1-carboxyvinyl)-D-glucosamine + NADH + H+ (R03191, EC 1.3.1.98). Catalysed by UDP-N-acetylmuramate dehydrogenase: murB (EcSMS35_4420). Alternatively: UDP-N-acetylmuramate + NADP+ <=> UDP-N-acetyl-3-(1-carboxyvinyl)-D-glucosamine + NADPH + H+ (R03192, EC 1.3.1.98). Catalysed by UDP-N-acetylmuramate dehydrogenase: murB.

ADP-LDmanHep biosynthesis, sedoheptulose-7P => ADP-LDmanHep (module M00064, complete in this genome)
(1) Sedoheptulose 7-phosphate <=> D-glycero-beta-D-manno-Heptose 7-phosphate (R05645, EC 5.3.1.28). Catalysed by D-sedoheptulose 7-phosphate isomerase: gmhA (EcSMS35_0234).
(2) D-glycero-beta-D-manno-Heptose 7-phosphate => D-glycero-beta-D-manno-Heptose 1,7-bisphosphate. ATP + D-glycero-beta-D-manno-Heptose 7-phosphate <=> ADP + D-glycero-beta-D-manno-Heptose 1,7-bisphosphate (R05646, EC 2.7.1.167). Catalysed by D-beta-D-heptose 7-phosphate kinase / D-beta-D-heptose 1-phosphate adenosyltransferase: hldE (EcSMS35_3344).
(3) D-glycero-beta-D-manno-Heptose 1,7-bisphosphate => D-glycero-beta-D-manno-Heptose 1-phosphate. D-glycero-beta-D-manno-Heptose 1,7-bisphosphate + H2O <=> D-glycero-beta-D-manno-Heptose 1-phosphate + Orthophosphate (R05647, EC 3.1.3.82). Catalysed by D-glycero-D-manno-heptose 1,7-bisphosphate phosphatase: EcSMS35_0212.
(4) D-glycero-beta-D-manno-Heptose 1-phosphate => ADP-D-glycero-beta-D-manno-heptose. ATP + D-glycero-beta-D-manno-Heptose 1-phosphate <=> Diphosphate + ADP-D-glycero-beta-D-manno-heptose (R05644, EC 2.7.7.70). Catalysed by D-beta-D-heptose 7-phosphate kinase / D-beta-D-heptose 1-phosphate adenosyltransferase: hldE.
(5) ADP-D-glycero-beta-D-manno-heptose <=> ADP-L-glycero-beta-D-manno-heptose (R05176, EC 5.1.3.20). Catalysed by ADP-L-glycero-D-manno-heptose 6-epimerase: rfaD (EcSMS35_3956).

CMP-KDO biosynthesis, ribulose-5P => CMP-KDO (module M00063, complete in this genome)
(1) D-Ribulose 5-phosphate => D-Arabinose 5-phosphate. D-Arabinose 5-phosphate <=> D-Ribulose 5-phosphate (R01530, EC 5.3.1.13). Catalysed by arabinose-5-phosphate isomerase: EcSMS35_2959, kpsF (EcSMS35_3219), kdsD (EcSMS35_3493).
(2) D-Arabinose 5-phosphate => 3-Deoxy-D-manno-octulosonate 8-phosphate. 3-Deoxy-D-manno-octulosonate 8-phosphate + Orthophosphate <=> Phosphoenolpyruvate + D-Arabinose 5-phosphate + H2O (R03254, EC 2.5.1.55). Catalysed by 2-dehydro-3-deoxyphosphooctonate aldolase (KDO 8-P synthase): kdsA (EcSMS35_1927).
(3) 3-Deoxy-D-manno-octulosonate 8-phosphate => 3-Deoxy-D-manno-octulosonate. 3-Deoxy-D-manno-octulosonate 8-phosphate + H2O <=> 3-Deoxy-D-manno-octulosonate + Orthophosphate (R03350, EC 3.1.3.45). Catalysed by 3-deoxy-D-manno-octulosonate 8-phosphate phosphatase (KDO 8-P phosphatase): kdsC (EcSMS35_3494).
(4) 3-Deoxy-D-manno-octulosonate => CMP-3-deoxy-D-manno-octulosonate. CTP + 3-Deoxy-D-manno-octulosonate <=> Diphosphate + CMP-3-deoxy-D-manno-octulosonate (R03351, EC 2.7.7.38). Catalysed by 3-deoxy-manno-octulosonate cytidylyltransferase (CMP-KDO synthetase): kdsB (EcSMS35_2202), kpsU (EcSMS35_3222).

Und-P-alpha-L-Ara4N biosynthesis, UDP-Glc => UDP-L-Ara4FN => Und-P-alpha-L-Ara4N (module M00761, complete in this genome)
(1) UDP-glucose => UDP-glucuronate. UDP-glucose + H2O + 2 NAD+ <=> UDP-glucuronate + 2 NADH + 2 H+ (R00286, EC 1.1.1.22). Catalysed by UDPglucose 6-dehydrogenase: ugd (EcSMS35_1032).
(2) UDP-glucuronate => UDP-L-Ara4O. UDP-glucuronate + NAD+ <=> UDP-L-Ara4O + CO2 + NADH + H+ (R07658, EC 1.1.1.305). Catalysed by UDP-4-amino-4-deoxy-L-arabinose formyltransferase / UDP-glucuronic acid dehydrogenase (UDP-4-keto-hexauronic acid decarboxylating): arnA (EcSMS35_2409).
(3) UDP-L-Ara4O => UDP-L-Ara4N. UDP-L-Ara4O + L-Glutamate <=> UDP-L-Ara4N + 2-Oxoglutarate (R07659, EC 2.6.1.87). Catalysed by UDP-4-amino-4-deoxy-L-arabinose-oxoglutarate aminotransferase: arnB (EcSMS35_2407).
(4) UDP-L-Ara4N => UDP-L-Ara4FN. 10-Formyltetrahydrofolate + UDP-L-Ara4N <=> Tetrahydrofolate + UDP-L-Ara4FN (R07660, EC 2.1.2.13). Catalysed by UDP-4-amino-4-deoxy-L-arabinose formyltransferase / UDP-glucuronic acid dehydrogenase (UDP-4-keto-hexauronic acid decarboxylating): arnA.
(5) UDP-L-Ara4FN => Undecaprenyl phosphate alpha-L-Ara4FN. UDP-L-Ara4FN + di-trans,poly-cis-Undecaprenyl phosphate <=> Undecaprenyl phosphate alpha-L-Ara4FN + UDP (R07661, EC 2.4.2.53). Catalysed by undecaprenyl-phosphate 4-deoxy-4-formamido-L-arabinose transferase: arnC (EcSMS35_2408).
(6) Undecaprenyl phosphate alpha-L-Ara4FN => Undecaprenyl phosphate alpha-L-Ara4N. Undecaprenyl phosphate alpha-L-Ara4FN + H2O <=> Undecaprenyl phosphate alpha-L-Ara4N + Formate (R07662, EC 3.5.1.-). Catalysed by undecaprenyl phosphate-alpha-L-ara4FN deformylase: EcSMS35_2410.

dTDP-D-Fuc4NAc biosynthesis, Glc-1P => dTDP-D-Fuc4NAc (module M01025, complete in this genome)
(1) D-Glucose 1-phosphate => dTDP-glucose. dTTP + D-Glucose 1-phosphate <=> Diphosphate + dTDP-glucose (R02328, EC 2.7.7.24). Catalysed by glucose-1-phosphate thymidylyltransferase: rfbA (EcSMS35_4153).
(2) dTDP-glucose => dTDP-4-oxo-6-deoxy-D-glucose. dTDP-glucose <=> dTDP-4-oxo-6-deoxy-D-glucose + H2O (R06513, EC 4.2.1.46). Catalysed by dTDP-glucose 4,6-dehydratase: rfbB2 (EcSMS35_4152).
(3) dTDP-4-oxo-6-deoxy-D-glucose => dTDP-4-amino-4,6-dideoxy-D-galactose. dTDP-4-amino-4,6-dideoxy-D-galactose + 2-Oxoglutarate <=> dTDP-4-oxo-6-deoxy-D-glucose + L-Glutamate (R04438, EC 2.6.1.59). Catalysed by dTDP-4-amino-4,6-dideoxygalactose transaminase: wecE (EcSMS35_4155).
(4) dTDP-4-amino-4,6-dideoxy-D-galactose => dTDP-4-acetamido-4,6-dideoxy-alpha-D-galactose. Acetyl-CoA + dTDP-4-amino-4,6-dideoxy-D-galactose <=> CoA + dTDP-4-acetamido-4,6-dideoxy-alpha-D-galactose (R10142, EC 2.3.1.210). Catalysed by dTDP-4-amino-4,6-dideoxy-D-galactose acyltransferase: wecD (EcSMS35_4154).

UDP-Glc biosynthesis, Glc => UDP-Glc (module M00549, complete in this genome)
(1) alpha-D-Glucose => alpha-D-Glucose 6-phosphate. ATP + alpha-D-Glucose <=> ADP + alpha-D-Glucose 6-phosphate (R01786, EC 2.7.1.2). Catalysed by glucokinase: glk (EcSMS35_2540).
(2) alpha-D-Glucose 6-phosphate => D-Glucose 1-phosphate. D-Glucose 1-phosphate <=> alpha-D-Glucose 6-phosphate (R00959, EC 5.4.2.2). Catalysed by phosphoglucomutase: pgm (EcSMS35_0710).
(3) D-Glucose 1-phosphate => UDP-glucose. UTP + D-Glucose 1-phosphate <=> Diphosphate + UDP-glucose (R00289, EC 2.7.7.9). Catalysed by UTP--glucose-1-phosphate uridylyltransferase: galF (EcSMS35_1021), galU (EcSMS35_1905).

CMP-Neu5Ac biosynthesis, bacteria, UDP-GlcNAc => CMP-Neu5Ac (module M00922, complete in this genome)
(1) UDP-N-acetyl-alpha-D-glucosamine => N-Acetyl-D-mannosamine. UDP-N-acetyl-alpha-D-glucosamine + H2O <=> N-Acetyl-D-mannosamine + UDP (R00414, EC 3.2.1.183). Catalysed by UDP-N-acetylglucosamine 2-epimerase (hydrolysing): neuC (EcSMS35_3230).
(2) N-Acetyl-D-mannosamine => N-Acetylneuraminate. N-Acetylneuraminate + Orthophosphate <=> N-Acetyl-D-mannosamine + Phosphoenolpyruvate + H2O (R01804, EC 2.5.1.56). Catalysed by N-acetylneuraminate synthase: neuB (EcSMS35_3232).
(3) N-Acetylneuraminate <=> CMP-N-acetylneuraminate. CTP + N-Acetylneuraminate <=> Diphosphate + CMP-N-acetylneuraminate (R01117, EC 2.7.7.43). Catalysed by N-acylneuraminate cytidylyltransferase: neuA (EcSMS35_3231).

GDP-Man biosynthesis, Fru-6P => GDP-Man (module M01000, complete in this genome)
(1) D-Fructose 6-phosphate <=> D-Mannose 6-phosphate. D-Mannose 6-phosphate <=> D-Fructose 6-phosphate (R00772, EC 5.3.1.8). Catalysed by mannose-6-phosphate isomerase: manA (EcSMS35_1586).
(2) D-Mannose 6-phosphate <=> D-Mannose 1-phosphate (R01818, EC 5.4.2.8). Catalysed by phosphomannomutase: cpsG (EcSMS35_1014).
(3) D-Mannose 1-phosphate => GDP-mannose. GTP + D-Mannose 1-phosphate <=> Diphosphate + GDP-mannose (R00885, EC 2.7.7.13). Catalysed by mannose-1-phosphate guanylyltransferase: cpsB (EcSMS35_1013).

UDP-Gal biosynthesis, Gal => UDP-Gal (module M00554, complete in this genome)
(1) alpha-D-Galactose => alpha-D-Galactose 1-phosphate. ATP + alpha-D-Galactose <=> ADP + alpha-D-Galactose 1-phosphate (R01092, EC 2.7.1.6). Catalysed by galactokinase: galK (EcSMS35_0780).
(2) alpha-D-Galactose 1-phosphate => UDP-alpha-D-galactose. UDP-glucose + alpha-D-Galactose 1-phosphate <=> D-Glucose 1-phosphate + UDP-alpha-D-galactose (R00955, EC 2.7.7.12). Catalysed by UDPglucose--hexose-1-phosphate uridylyltransferase: galT (EcSMS35_0781).

GDP-L-Fuc biosynthesis, GDP-Man => GDP-L-Fuc (module M01016, complete in this genome)
(1) GDP-mannose => GDP-4-dehydro-6-deoxy-D-mannose. GDP-mannose <=> GDP-4-dehydro-6-deoxy-D-mannose + H2O (R00888, EC 4.2.1.47). Catalysed by GDPmannose 4,6-dehydratase: gmd (EcSMS35_1009).
(2) GDP-4-dehydro-6-deoxy-D-mannose => GDP-L-fucose. GDP-L-fucose + NADP+ <=> GDP-4-dehydro-6-deoxy-D-mannose + NADPH + H+ (R05692, EC 1.1.1.271). Catalysed by GDP-L-fucose synthase: fcl (EcSMS35_1010).

UDP-ManNAcA biosynthesis, UDP-GlcNAc => UDP-ManNAcA (module M01014, complete in this genome)
(1) UDP-N-acetyl-alpha-D-glucosamine <=> UDP-N-acetyl-D-mannosamine (R00420, EC 5.1.3.14). Catalysed by UDP-N-acetylglucosamine 2-epimerase (non-hydrolysing): EcSMS35_4150.
(2) UDP-N-acetyl-D-mannosamine => UDP-N-acetyl-D-mannosaminouronate. UDP-N-acetyl-D-mannosamine + 2 NAD+ + H2O <=> UDP-N-acetyl-D-mannosaminouronate + 2 NADH + 2 H+ (R03317, EC 1.1.1.336). Catalysed by UDP-N-acetyl-D-mannosaminuronic acid dehydrogenase: wecC (EcSMS35_4151).

UDP-Galf biosynthesis, UDP-Glc => UDP-Galf (module M01004, complete in this genome)
(1) UDP-glucose <=> UDP-alpha-D-galactose (R00291, EC 5.1.3.2). Catalysed by UDP-glucose 4-epimerase: galE (EcSMS35_0782).
(2) UDP-alpha-D-galactose <=> UDP-alpha-D-galactofuranose (R00505, EC 5.4.99.9). Catalysed by UDP-galactopyranose mutase: glf (EcSMS35_2265).

GDP-DDmanHep biosynthesis, sedoheptulose-7P => GDP-DDmanHep (module M01028, partly present)
(1) Sedoheptulose 7-phosphate <=> D-glycero-alpha-D-manno-Heptose 7-phosphate (R09769, EC 5.3.1.28). Catalysed by D-sedoheptulose 7-phosphate isomerase: gmhA.
(2) D-glycero-alpha-D-manno-Heptose 7-phosphate => D-glycero-alpha-D-manno-Heptose 1,7-bisphosphate. Reaction R09770. No gene is listed for this step.
(3) D-glycero-alpha-D-manno-Heptose 1,7-bisphosphate => D-glycero-alpha-D-manno-Heptose 1-phosphate. D-glycero-alpha-D-manno-Heptose 1,7-bisphosphate + H2O <=> D-glycero-alpha-D-manno-Heptose 1-phosphate + Orthophosphate (R09771, EC 3.1.3.83). Catalysed by D-glycero-D-manno-heptose 1,7-bisphosphate phosphatase: EcSMS35_0212.
(4) D-glycero-alpha-D-manno-Heptose 1-phosphate => GDP-D-glycero-alpha-D-manno-heptose. Reaction R09772. No gene is listed for this step.

Further reactions
N-Acetyl-D-mannosamine 6-phosphate => N-Acetylneuraminate 9-phosphate. N-Acetylneuraminate 9-phosphate + Orthophosphate <=> N-Acetyl-D-mannosamine 6-phosphate + Phosphoenolpyruvate + H2O (R04435, EC 2.5.1.56). Catalysed by N-acetylneuraminate synthase: neuB.
1,6-Anhydro-N-acetyl-beta-muramate => N-Acetylmuramic acid 6-phosphate. ATP + 1,6-Anhydro-N-acetyl-beta-muramate + H2O <=> ADP + N-Acetylmuramic acid 6-phosphate (R12755, EC 2.7.1.170). Catalysed by anhydro-N-acetylmuramic acid kinase: anmK (EcSMS35_1559).
N-Acetyl-D-glucosamine => N-Acetyl-D-glucosamine 6-phosphate. ATP + N-Acetyl-D-glucosamine <=> ADP + N-Acetyl-D-glucosamine 6-phosphate (R01201, EC 2.7.1.59). Catalysed by N-acetylglucosamine kinase: nagK (EcSMS35_2007).
D-Glucose 1-phosphate => ADP-glucose. ATP + D-Glucose 1-phosphate <=> Diphosphate + ADP-glucose (R00948, EC 2.7.7.27). Catalysed by glucose-1-phosphate adenylyltransferase: glgC (EcSMS35_3712).
alpha-D-Glucose 6-phosphate <=> D-Fructose 6-phosphate (R13199, EC 5.3.1.9). Catalysed by glucose-6-phosphate isomerase: pgi (EcSMS35_4486).
UDP-L-arabinose <=> UDP-L-arabinofuranose (R09009, EC 5.4.99.9). Catalysed by UDP-galactopyranose mutase: glf.
D-Fructose => D-Fructose 6-phosphate. ATP + D-Fructose <=> ADP + D-Fructose 6-phosphate (R00760, EC 2.7.1.4). Catalysed by fructokinase: mak (EcSMS35_0424), scrK (EcSMS35_2905), EcSMS35_3992.

Modules complete in this genome
CMP-KDO biosynthesis, ribulose-5P => CMP-KDO (M00063)
ADP-LDmanHep biosynthesis, sedoheptulose-7P => ADP-LDmanHep (M00064)
UDP-Glc biosynthesis, Glc => UDP-Glc (M00549)
Und-P-alpha-L-Ara4N biosynthesis, UDP-Glc => UDP-L-Ara4FN => Und-P-alpha-L-Ara4N (M00761)
UDP-Gal biosynthesis, Gal => UDP-Gal (M00554)
CMP-Neu5Ac biosynthesis, bacteria, UDP-GlcNAc => CMP-Neu5Ac (M00922)
UDP-GlcNAc biosynthesis, prokaryotes, Fru-6P => UDP-GlcNAc (M00909)
UDP-MurNAc biosynthesis, Fru-6P => UDP-MurNAc (M00995)
GDP-L-Fuc biosynthesis, GDP-Man => GDP-L-Fuc (M01016)
UDP-ManNAcA biosynthesis, UDP-GlcNAc => UDP-ManNAcA (M01014)
UDP-Galf biosynthesis, UDP-Glc => UDP-Galf (M01004)
dTDP-D-Fuc4NAc biosynthesis, Glc-1P => dTDP-D-Fuc4NAc (M01025)
GDP-Man biosynthesis, Fru-6P => GDP-Man (M01000)
